One subsystem of Model Exported from COBRA Toolbox (computer-aided-biotech/iMN22HE), a genome-scale metabolic model of an organism or community that the file does not name: 12 reactions.

1. Methanofuran intermediate 1 biosynthesis
   H2O + Dihydroxyacetone phosphate + Phosphoenolpyruvate -> methanofuran intermediate 1  (cytosol)

2. Methanofuran intermediate 1 kinase
   methanofuran intermediate 1 -> Phosphate + methanofuran intermediate 2  (cytosol)

3. Methanofuran intermediate 2 dehydration
   methanofuran intermediate 2 -> H2O + methanofuran intermediate 3  (cytosol)

4. Methanofuran intermediate 3 isomerization
   methanofuran intermediate 3 -> phosphate ester of dihydrofuran : methanofuran biosynthesis intermediate 4  (cytosol)

5. Methanofuran intermediate 4 dehydration
   phosphate ester of dihydrofuran : methanofuran biosynthesis intermediate 4 -> H2O + 2,4-substituted-furan  (cytosol)

6. 2,4-substituted-furan reduction (nad)
   NADH + H+ + ATP + 2,4-substituted-furan -> NAD+ + Phosphate + ADP + 2-furaldehyde  (cytosol)

7. 2-furaldehyde transaminase
   L-Glutamate + 2-furaldehyde -> 2-Oxoglutarate + 2-methylamine-furan  (cytosol)

8. p-(b-aminoethyl)phenoxy-methyl-2-(aminomethyl)furan biosynthesis
   2-methylamine-furan + Tyramine -> Phosphate + p-(beta-aminoethyl)phenoxy-methyl-2-(aminomethyl)furan  (cytosol)

9. p-(b-aminoethyl)phenoxy-methyl-2-(aminomethyl)furan glutamate extention
   L-Glutamate + p-(beta-aminoethyl)phenoxy-methyl-2-(aminomethyl)furan <-> H2O + 4-[N-gamma-L-glutamyl-)-p-(beta-aminoethyl)phenoxy-methyl]-2-(aminomethyl)furan  (cytosol)

10. 4-[N-g-L-glutamyl-)-p-(b-aminoethyl)phenoxy-methyl]-2-(aminomethyl)furan glutamate extention
   L-Glutamate + 4-[N-gamma-L-glutamyl-)-p-(beta-aminoethyl)phenoxy-methyl]-2-(aminomethyl)furan <-> H2O + 4-[N-gamma-L-glutamyl-gamma-L-glutamyl-)-p-(beta-aminoethyl)phenoxy-methyl]-2-(aminomethyl)furan  (cytosol)

11. Third glutatamate addition to MFR(b)
   L-Glutamate + 4-[N-gamma-L-glutamyl-gamma-L-glutamyl-)-p-(beta-aminoethyl)phenoxy-methyl]-2-(aminomethyl)furan -> H2O + 4-[N-gamma-L-glutamyl-gamma-L-glutamyl-gamma-L-glutamyl-)-p-(beta-aminoethyl)phenoxy-methyl]-2-(aminomethyl)furan  (cytosol)

12. MFR(b) synthesis
   L-Glutamate + 4-[N-gamma-L-glutamyl-gamma-L-glutamyl-gamma-L-glutamyl-)-p-(beta-aminoethyl)phenoxy-methyl]-2-(aminomethyl)furan -> H2O + Methanofuran b  (cytosol)

Subsystem: Methanofuran synthesis